One subsystem of bin1.mdl (vicru93/Community-scale-metabolic-modelling-in-AD), a genome-scale metabolic model of an organism or community that the file does not name: 20 reactions and 8 genes.
The model file names no subsystems; reactions are grouped by the subsystem or pathway that their identifiers have in BiGG, VMH, KEGG or MetaCyc, so a group may be only a fragment of its pathway.

1. ATP:cob(I)yrinic acid-a,c-diamide Cobeta-adenosyltransferase, EC 2.5.1.17
   ATP + H+ + Cob(I)yrinate diamide => Triphosphate + Adenosyl cobyrinate diamide  (cytosol)
   Genes: Desemzia_incerta.CDS.102 and Desemzia_incerta.CDS.102_mRNA

2. [c0], EC 2.5.1.17
   2 ATP + Reduced-Flavoproteins + 2 Cbi(II) <=> 3 H+ + 2 Triphosphate + 2 Adenosyl cobinamide + Oxidized-Flavoproteins  (cytosol)
   Genes: Desemzia_incerta.CDS.102 and Desemzia_incerta.CDS.102_mRNA

3. ATP:cob(I)alamin Co-beta-adenosyltransferase, EC 2.5.1.17
   ATP + Cbl <=> Calomide + Triphosphate  (cytosol)
   Genes: Desemzia_incerta.CDS.102 and Desemzia_incerta.CDS.102_mRNA

4. rxn04413, EC 2.7.1.156
   GTP + Adenosyl cobinamide => GDP + H+ + Adenosyl cobinamide phosphate  (cytosol)

5. Adenosyl cobinamide phosphate guanyltransferase, EC 2.7.7.62
   Adenosyl cobinamide phosphate + GTP => Adenosylcobinamide-GDP + PPi + H+  (cytosol)

6. Adenosylcobalamin 5'-phosphate synthase, EC 2.7.8.26
   alpha-Ribazole + Adenosylcobinamide-GDP => H+ + GMP + Calomide  (cytosol)

7. (S)-4-Amino-5-oxopentanoate 4,5-aminomutase, EC 5.4.3.8
   5-Aminolevulinate <=> L-Glutamate1-semialdehyde  (cytosol)
   Genes: Desemzia_incerta.CDS.1286 and Desemzia_incerta.CDS.1286_mRNA and Desemzia_incerta.CDS.979_mRNA and Desemzia_incerta.CDS.979

8. ATP:cobinamide Cobeta-adenosyltransferase, EC 2.5.1.17
   ATP + H+ + Cobinamide => Triphosphate + Adenosyl cobinamide  (cytosol)
   Genes: Desemzia_incerta.CDS.102 and Desemzia_incerta.CDS.102_mRNA

9. Bilirubin beta-diglucuronide glucuronosohydrolase, EC 3.2.1.31, 1.-.-.-
   2 H2O + Bilirubin-bisglucuronoside + 3 AH2 <=> 2 Glucuronate + D-Urobilinogen + 3 A  (cytosol)
   Genes: Desemzia_incerta.CDS.924_mRNA and Desemzia_incerta.CDS.924

10. 5-aminolevulinate hydro-lyase (adding 5-aminolevulinate and cyclizing; porphobilinogen-forming), EC 4.2.1.24
   2 5-Aminolevulinate => 2 H2O + H+ + Porphobilinogen  (cytosol)

11. porphobilinogen:(4-[2-carboxyethyl]-3-[carboxymethyl]pyrrol-2-yl)methyltransferase (hydrolysing), EC 2.5.1.61, 4.3.1.8
   4 Porphobilinogen + H2O => Hydroxymethylbilane + 4 NH3  (cytosol)

12. Hydroxymethylbilane hydro-lyase(cyclizing), EC 4.2.1.75
   Hydroxymethylbilane => UroporphyrinogenIII + H2O  (cytosol)

13. S-Adenosyl-L-methionine:uroporphyrin-III C-methyltransferase, EC 2.1.1.107
   2 S-Adenosyl-L-methionine + UroporphyrinogenIII => 2 S-Adenosyl-homocysteine + H+ + Precorrin 2  (cytosol)

14. S-Adenosyl-L-methionine:uroporphyrin-III C-methyltransferase, EC 1.3.1.76
   Precorrin 2 + NAD => Sirohydrochlorin + NADH + 2 H+  (cytosol)

15. S-Adenosyl-L-methionine:uroporphyrin-III C-methyltransferase, EC 4.99.1.4
   Sirohydrochlorin + Fe2+ => 2 H+ + Siroheme  (cytosol)

16. Uroporphyrinogen-III carboxy-lyase, EC 4.1.1.37
   4 H+ + UroporphyrinogenIII => 4 CO2 + CoproporphyrinogenIII  (cytosol)

17. coproporphyrinogen-III:S-adenosyl-L-methionine oxidoreductase(decarboxylating), EC 1.3.99.22, 1.3.98.3
   CoproporphyrinogenIII + 2 S-Adenosyl-L-methionine => 2 CO2 + 2 L-Methionine + ProtoporphyrinogenIX + 2 5'-Deoxyadenosine  (cytosol)

18. Nicotinate-nucleotide:dimethylbenzimidazole phospho-D-ribosyltransferase, EC 2.4.2.21
   Nicotinate ribonucleotide + Dimethylbenzimidazole => H+ + Niacin + alpha-Ribazole 5'-phosphate  (cytosol)

19. alpha-ribazole 5-phosphate phosphatase, EC 3.1.3.73
   alpha-Ribazole 5'-phosphate + H2O => alpha-Ribazole + Phosphate  (cytosol)

20. protoheme ferro-lyase (protoporphyrin-forming), EC 4.99.1.1
   Protoporphyrin + Fe2+ => Heme + 2 H+  (cytosol)

Subsystem: Porphyrin and chlorophyll metabolism